MegaModel for ASV00362;seqs=60408;samples=206 from 1 members (ModelSEED/MicrobiomeNotebooks): Transport, extracellular
Organism: an organism or community that the file does not name
48 reactions and 41 genes.
The model file names no subsystems; reactions are grouped by the subsystem or pathway that their identifiers have in BiGG, VMH, KEGG or MetaCyc, so a group may be only a fragment of its pathway.

1. Acetaldehyde Reversible Transport (ACALDt)
   Acetaldehyde [extracellular space] <-> Acetaldehyde [cytosol]

2. L-alanyl-L-aspartate transport via ABC system (ALAASPabc)
   L-alanyl-L-aspartate [extracellular space] + ATP [cytosol] + H2O [cytosol] -> ADP [cytosol] + L-alanyl-L-aspartate [cytosol] + H+ [cytosol] + phosphate [cytosol]
   Genes: Guyana_massiliensis_LF_3.RAST.CDS.63 or Guyana_massiliensis_LF_3.RAST.CDS.1173 or Guyana_massiliensis_LF_3.RAST.CDS.61 or Guyana_massiliensis_LF_3.RAST.CDS.1172 or Guyana_massiliensis_LF_3.RAST.CDS.62 or Guyana_massiliensis_LF_3.RAST.CDS.57 or Guyana_massiliensis_LF_3.RAST.CDS.58 or Guyana_massiliensis_LF_3.RAST.CDS.56 or Guyana_massiliensis_LF_3.RAST.CDS.59 or Guyana_massiliensis_LF_3.RAST.CDS.1169 or Guyana_massiliensis_LF_3.RAST.CDS.1371

3. L-alanyl-L-glutamine transport via ABC system (ALAGLNabc)
   L-alanyl-L-glutamine [extracellular space] + ATP [cytosol] + H2O [cytosol] -> ADP [cytosol] + L-alanyl-L-glutamine [cytosol] + H+ [cytosol] + phosphate [cytosol]
   Genes: Guyana_massiliensis_LF_3.RAST.CDS.1173 or Guyana_massiliensis_LF_3.RAST.CDS.63 or Guyana_massiliensis_LF_3.RAST.CDS.61 or Guyana_massiliensis_LF_3.RAST.CDS.1172 or Guyana_massiliensis_LF_3.RAST.CDS.62 or Guyana_massiliensis_LF_3.RAST.CDS.57 or Guyana_massiliensis_LF_3.RAST.CDS.58 or Guyana_massiliensis_LF_3.RAST.CDS.1371 or Guyana_massiliensis_LF_3.RAST.CDS.1169 or Guyana_massiliensis_LF_3.RAST.CDS.59 or Guyana_massiliensis_LF_3.RAST.CDS.56

4. L-alanyl-L-glutamate transport via ABC system (ALAGLUabc)
   L-alanyl-L-glutamate [extracellular space] + ATP [cytosol] + H2O [cytosol] -> ADP [cytosol] + L-alanyl-L-glutamate [cytosol] + H+ [cytosol] + phosphate [cytosol]
   Genes: Guyana_massiliensis_LF_3.RAST.CDS.63 or Guyana_massiliensis_LF_3.RAST.CDS.1173 or Guyana_massiliensis_LF_3.RAST.CDS.61 or Guyana_massiliensis_LF_3.RAST.CDS.62 or Guyana_massiliensis_LF_3.RAST.CDS.1172 or Guyana_massiliensis_LF_3.RAST.CDS.57 or Guyana_massiliensis_LF_3.RAST.CDS.58 or Guyana_massiliensis_LF_3.RAST.CDS.1371 or Guyana_massiliensis_LF_3.RAST.CDS.1169 or Guyana_massiliensis_LF_3.RAST.CDS.56 or Guyana_massiliensis_LF_3.RAST.CDS.59

5. L-alanylglycine transport via ABC system (ALAGLYabc)
   L-alanylglycine [extracellular space] + ATP [cytosol] + H2O [cytosol] -> ADP [cytosol] + L-alanylglycine [cytosol] + H+ [cytosol] + phosphate [cytosol]
   Genes: Guyana_massiliensis_LF_3.RAST.CDS.1173 or Guyana_massiliensis_LF_3.RAST.CDS.63 or Guyana_massiliensis_LF_3.RAST.CDS.61 or Guyana_massiliensis_LF_3.RAST.CDS.62 or Guyana_massiliensis_LF_3.RAST.CDS.1172 or Guyana_massiliensis_LF_3.RAST.CDS.57 or Guyana_massiliensis_LF_3.RAST.CDS.58 or Guyana_massiliensis_LF_3.RAST.CDS.1371 or Guyana_massiliensis_LF_3.RAST.CDS.1169 or Guyana_massiliensis_LF_3.RAST.CDS.56 or Guyana_massiliensis_LF_3.RAST.CDS.59

6. L-alanyl-L-histidine transport via ABC system (ALAHISabc)
   L-alanyl-L-histidine [extracellular space] + ATP [cytosol] + H2O [cytosol] -> ADP [cytosol] + L-alanyl-L-histidine [cytosol] + H+ [cytosol] + phosphate [cytosol]
   Genes: Guyana_massiliensis_LF_3.RAST.CDS.1173 or Guyana_massiliensis_LF_3.RAST.CDS.63 or Guyana_massiliensis_LF_3.RAST.CDS.61 or Guyana_massiliensis_LF_3.RAST.CDS.62 or Guyana_massiliensis_LF_3.RAST.CDS.1172 or Guyana_massiliensis_LF_3.RAST.CDS.59 or Guyana_massiliensis_LF_3.RAST.CDS.56 or Guyana_massiliensis_LF_3.RAST.CDS.1169 or Guyana_massiliensis_LF_3.RAST.CDS.1371 or Guyana_massiliensis_LF_3.RAST.CDS.58 or Guyana_massiliensis_LF_3.RAST.CDS.57

7. L-alanyl-L-leucine transport via ABC system (ALALEUabc)
   L-alanyl-L-leucine [extracellular space] + ATP [cytosol] + H2O [cytosol] -> ADP [cytosol] + L-alanyl-L-leucine [cytosol] + H+ [cytosol] + phosphate [cytosol]
   Genes: Guyana_massiliensis_LF_3.RAST.CDS.1173 or Guyana_massiliensis_LF_3.RAST.CDS.63 or Guyana_massiliensis_LF_3.RAST.CDS.61 or Guyana_massiliensis_LF_3.RAST.CDS.1172 or Guyana_massiliensis_LF_3.RAST.CDS.62 or Guyana_massiliensis_LF_3.RAST.CDS.1371 or Guyana_massiliensis_LF_3.RAST.CDS.1169 or Guyana_massiliensis_LF_3.RAST.CDS.56 or Guyana_massiliensis_LF_3.RAST.CDS.59 or Guyana_massiliensis_LF_3.RAST.CDS.58 or Guyana_massiliensis_LF_3.RAST.CDS.57

8. L-alanyl-L-threonine transport via ABC system (ALATHRabc)
   L-alanyl-L-threonine [extracellular space] + ATP [cytosol] + H2O [cytosol] -> ADP [cytosol] + L-alanyl-L-threonine [cytosol] + H+ [cytosol] + phosphate [cytosol]
   Genes: Guyana_massiliensis_LF_3.RAST.CDS.1173 or Guyana_massiliensis_LF_3.RAST.CDS.63 or Guyana_massiliensis_LF_3.RAST.CDS.61 or Guyana_massiliensis_LF_3.RAST.CDS.1172 or Guyana_massiliensis_LF_3.RAST.CDS.62 or Guyana_massiliensis_LF_3.RAST.CDS.57 or Guyana_massiliensis_LF_3.RAST.CDS.1169 or Guyana_massiliensis_LF_3.RAST.CDS.1371 or Guyana_massiliensis_LF_3.RAST.CDS.59 or Guyana_massiliensis_LF_3.RAST.CDS.56 or Guyana_massiliensis_LF_3.RAST.CDS.58

9. L-Alanine Reversible Transport via Proton Symport (ALAt2r)
   L-alanine [extracellular space] + H+ [extracellular space] <-> L-alanine [cytosol] + H+ [cytosol]

10. Biotin transport via ABC system (BTNabc)
   Biotin [extracellular space] + ATP [cytosol] + H2O [cytosol] -> Biotin [cytosol] + ADP [cytosol] + H+ [cytosol] + phosphate [cytosol]
   Genes: Guyana_massiliensis_LF_3.RAST.CDS.697

11. Calcium transport via proton antiport, irreversible (CAt4i)
   calcium(2+) [extracellular space] + H+ [cytosol] -> calcium(2+) [cytosol] + H+ [extracellular space]

12. L-cysteinylglycine transport via ABC system (CGLYabc)
   L-cysteinylglycine [extracellular space] + ATP [cytosol] + H2O [cytosol] -> ADP [cytosol] + L-cysteinylglycine [cytosol] + H+ [cytosol] + phosphate [cytosol]
   Genes: Guyana_massiliensis_LF_3.RAST.CDS.1173 or Guyana_massiliensis_LF_3.RAST.CDS.63 or Guyana_massiliensis_LF_3.RAST.CDS.61 or Guyana_massiliensis_LF_3.RAST.CDS.62 or Guyana_massiliensis_LF_3.RAST.CDS.1172 or Guyana_massiliensis_LF_3.RAST.CDS.59 or Guyana_massiliensis_LF_3.RAST.CDS.56 or Guyana_massiliensis_LF_3.RAST.CDS.1169 or Guyana_massiliensis_LF_3.RAST.CDS.1371 or Guyana_massiliensis_LF_3.RAST.CDS.58 or Guyana_massiliensis_LF_3.RAST.CDS.57

13. CO2 Transporter via Diffusion (CO2t)
   CO2 [extracellular space] <-> CO2 [cytosol]

14. M-diaminopimelic acid ABC transport (DAPabc)
   meso-2,6-Diaminoheptanedioate [extracellular space] + ATP [cytosol] + H2O [cytosol] -> meso-2,6-Diaminoheptanedioate [cytosol] + ADP [cytosol] + H+ [cytosol] + phosphate [cytosol]

15. Deoxyribose transport via ABC system (DRIBabc)
   2-deoxy-D-ribose [extracellular space] + ATP [cytosol] + H2O [cytosol] -> ADP [cytosol] + 2-deoxy-D-ribose [cytosol] + H+ [cytosol] + phosphate [cytosol]
   Genes: unknown gene and Guyana_massiliensis_LF_3.RAST.CDS.1453 and unknown genes

16. D-Lactate Transport via Proton Symport (D_LACt2)
   D-lactate [extracellular space] + H+ [extracellular space] <-> H+ [cytosol] + D-lactate [cytosol]

17. ethanol reversible transport via proton symport (ETOHt2r)
   Ethanol [extracellular space] + H+ [extracellular space] <-> Ethanol [cytosol] + H+ [cytosol]

18. formate transport in via proton symport (FORt2r)
   Formate [extracellular space] + H+ [extracellular space] <-> Formate [cytosol] + H+ [cytosol]
   Genes: Guyana_massiliensis_LF_3.RAST.CDS.1992

19. Glycyl-L-asparagine transport via ABC system (GLYASNabc)
   ATP [cytosol] + Glycyl-L-asparagine [extracellular space] + H2O [cytosol] -> ADP [cytosol] + Glycyl-L-asparagine [cytosol] + H+ [cytosol] + phosphate [cytosol]
   Genes: Guyana_massiliensis_LF_3.RAST.CDS.1173 or Guyana_massiliensis_LF_3.RAST.CDS.63 or Guyana_massiliensis_LF_3.RAST.CDS.61 or Guyana_massiliensis_LF_3.RAST.CDS.1172 or Guyana_massiliensis_LF_3.RAST.CDS.62 or Guyana_massiliensis_LF_3.RAST.CDS.58 or Guyana_massiliensis_LF_3.RAST.CDS.59 or Guyana_massiliensis_LF_3.RAST.CDS.56 or Guyana_massiliensis_LF_3.RAST.CDS.1169 or Guyana_massiliensis_LF_3.RAST.CDS.1371 or Guyana_massiliensis_LF_3.RAST.CDS.57

20. Glycyl-L-aspartate transport via ABC system (GLYASPabc)
   ATP [cytosol] + Glycyl-L-aspartate [extracellular space] + H2O [cytosol] -> ADP [cytosol] + Glycyl-L-aspartate [cytosol] + H+ [cytosol] + phosphate [cytosol]
   Genes: Guyana_massiliensis_LF_3.RAST.CDS.1173 or Guyana_massiliensis_LF_3.RAST.CDS.63 or Guyana_massiliensis_LF_3.RAST.CDS.61 or Guyana_massiliensis_LF_3.RAST.CDS.1172 or Guyana_massiliensis_LF_3.RAST.CDS.62 or Guyana_massiliensis_LF_3.RAST.CDS.59 or Guyana_massiliensis_LF_3.RAST.CDS.56 or Guyana_massiliensis_LF_3.RAST.CDS.1371 or Guyana_massiliensis_LF_3.RAST.CDS.1169 or Guyana_massiliensis_LF_3.RAST.CDS.58 or Guyana_massiliensis_LF_3.RAST.CDS.57

21. Glycyl-L-glutamine transport via ABC system (GLYGLNabc)
   ATP [cytosol] + Glycyl-L-glutamine [extracellular space] + H2O [cytosol] -> ADP [cytosol] + Glycyl-L-glutamine [cytosol] + H+ [cytosol] + phosphate [cytosol]
   Genes: Guyana_massiliensis_LF_3.RAST.CDS.1173 or Guyana_massiliensis_LF_3.RAST.CDS.63 or Guyana_massiliensis_LF_3.RAST.CDS.61 or Guyana_massiliensis_LF_3.RAST.CDS.1172 or Guyana_massiliensis_LF_3.RAST.CDS.62 or Guyana_massiliensis_LF_3.RAST.CDS.1169 or Guyana_massiliensis_LF_3.RAST.CDS.1371 or Guyana_massiliensis_LF_3.RAST.CDS.56 or Guyana_massiliensis_LF_3.RAST.CDS.59 or Guyana_massiliensis_LF_3.RAST.CDS.58 or Guyana_massiliensis_LF_3.RAST.CDS.57

22. Glycyl-L-glutamate transport via ABC system (GLYGLUabc)
   ATP [cytosol] + Glycyl-L-glutamate [extracellular space] + H2O [cytosol] -> ADP [cytosol] + Glycyl-L-glutamate [cytosol] + H+ [cytosol] + phosphate [cytosol]
   Genes: Guyana_massiliensis_LF_3.RAST.CDS.1173 or Guyana_massiliensis_LF_3.RAST.CDS.63 or Guyana_massiliensis_LF_3.RAST.CDS.61 or Guyana_massiliensis_LF_3.RAST.CDS.62 or Guyana_massiliensis_LF_3.RAST.CDS.1172 or Guyana_massiliensis_LF_3.RAST.CDS.57 or Guyana_massiliensis_LF_3.RAST.CDS.59 or Guyana_massiliensis_LF_3.RAST.CDS.56 or Guyana_massiliensis_LF_3.RAST.CDS.1371 or Guyana_massiliensis_LF_3.RAST.CDS.1169 or Guyana_massiliensis_LF_3.RAST.CDS.58

23. Transport of Glycylleucine by the Apical Pept1 Amino Acid Transporters (GLYLEUPEPT1tc)
   Glycylleucine [extracellular space] + H+ [extracellular space] -> Glycylleucine [cytosol] + H+ [cytosol]
   Genes: Guyana_massiliensis_LF_3.RAST.CDS.1173 or Guyana_massiliensis_LF_3.RAST.CDS.63 or Guyana_massiliensis_LF_3.RAST.CDS.61 or Guyana_massiliensis_LF_3.RAST.CDS.1172 or Guyana_massiliensis_LF_3.RAST.CDS.62 or Guyana_massiliensis_LF_3.RAST.CDS.1371 or Guyana_massiliensis_LF_3.RAST.CDS.1169 or Guyana_massiliensis_LF_3.RAST.CDS.59 or Guyana_massiliensis_LF_3.RAST.CDS.56 or Guyana_massiliensis_LF_3.RAST.CDS.58 or Guyana_massiliensis_LF_3.RAST.CDS.57

24. Hydrolysis of Glycylleucine (GLYLEUHYDROc), EC 3.4.11.2
   Glycylleucine + H2O <-> Glycine + L-leucine  (cytosol)
   Genes: Guyana_massiliensis_LF_3.RAST.CDS.978 or Guyana_massiliensis_LF_3.RAST.CDS.1205 or Guyana_massiliensis_LF_3.RAST.CDS.1593 or Guyana_massiliensis_LF_3.RAST.CDS.2550 or Guyana_massiliensis_LF_3.RAST.CDS.1802 or Guyana_massiliensis_LF_3.RAST.CDS.1863

25. Hydrolysis of Prolylglycine (GLYPROPRO1c), EC 3.4.13.18
   Glycylproline + H2O <-> L-proline + Glycine  (cytosol)
   Genes: Guyana_massiliensis_LF_3.RAST.CDS.1205 or Guyana_massiliensis_LF_3.RAST.CDS.978 or Guyana_massiliensis_LF_3.RAST.CDS.1802 or Guyana_massiliensis_LF_3.RAST.CDS.2550 or Guyana_massiliensis_LF_3.RAST.CDS.1593 or Guyana_massiliensis_LF_3.RAST.CDS.1863

26. Glycyl-L-methionine transport via ABC system (GLYMETabc)
   ATP [cytosol] + Glycyl-L-methionine [extracellular space] + H2O [cytosol] -> ADP [cytosol] + Glycyl-L-methionine [cytosol] + H+ [cytosol] + phosphate [cytosol]
   Genes: Guyana_massiliensis_LF_3.RAST.CDS.63 or Guyana_massiliensis_LF_3.RAST.CDS.1173 or Guyana_massiliensis_LF_3.RAST.CDS.61 or Guyana_massiliensis_LF_3.RAST.CDS.62 or Guyana_massiliensis_LF_3.RAST.CDS.1172 or Guyana_massiliensis_LF_3.RAST.CDS.1371 or Guyana_massiliensis_LF_3.RAST.CDS.1169 or Guyana_massiliensis_LF_3.RAST.CDS.56 or Guyana_massiliensis_LF_3.RAST.CDS.59 or Guyana_massiliensis_LF_3.RAST.CDS.58 or Guyana_massiliensis_LF_3.RAST.CDS.57

27. Glycyl-L-phenylalanine transport via ABC system (GLYPHEabc)
   ATP [cytosol] + Glycylphenylalanine [extracellular space] + H2O [cytosol] -> ADP [cytosol] + Glycylphenylalanine [cytosol] + H+ [cytosol] + phosphate [cytosol]
   Genes: Guyana_massiliensis_LF_3.RAST.CDS.1173 or Guyana_massiliensis_LF_3.RAST.CDS.63 or Guyana_massiliensis_LF_3.RAST.CDS.61 or Guyana_massiliensis_LF_3.RAST.CDS.62 or Guyana_massiliensis_LF_3.RAST.CDS.1172 or Guyana_massiliensis_LF_3.RAST.CDS.57 or Guyana_massiliensis_LF_3.RAST.CDS.56 or Guyana_massiliensis_LF_3.RAST.CDS.59 or Guyana_massiliensis_LF_3.RAST.CDS.1371 or Guyana_massiliensis_LF_3.RAST.CDS.1169 or Guyana_massiliensis_LF_3.RAST.CDS.58

28. Glycyl-L-proline transport via ABC system (GLYPROabc)
   ATP [cytosol] + Glycylproline [extracellular space] + H2O [cytosol] -> ADP [cytosol] + Glycylproline [cytosol] + H+ [cytosol] + phosphate [cytosol]
   Genes: Guyana_massiliensis_LF_3.RAST.CDS.63 or Guyana_massiliensis_LF_3.RAST.CDS.1173 or Guyana_massiliensis_LF_3.RAST.CDS.61 or Guyana_massiliensis_LF_3.RAST.CDS.1172 or Guyana_massiliensis_LF_3.RAST.CDS.62 or Guyana_massiliensis_LF_3.RAST.CDS.57 or Guyana_massiliensis_LF_3.RAST.CDS.59 or Guyana_massiliensis_LF_3.RAST.CDS.56 or Guyana_massiliensis_LF_3.RAST.CDS.1169 or Guyana_massiliensis_LF_3.RAST.CDS.1371 or Guyana_massiliensis_LF_3.RAST.CDS.58

29. H2O Transport via Diffusion (H2Ot)
   H2O [extracellular space] <-> H2O [cytosol]

30. Mercury (Hg+2) ABC transporter (HG2abc)
   Hg2+ [cytosol] + ATP [cytosol] + H2O [cytosol] -> ADP [cytosol] + H+ [cytosol] + Hg2+ [extracellular space] + phosphate [cytosol]
   Genes: Guyana_massiliensis_LF_3.RAST.CDS.718 or Guyana_massiliensis_LF_3.RAST.CDS.1440 or Guyana_massiliensis_LF_3.RAST.CDS.549 or Guyana_massiliensis_LF_3.RAST.CDS.258

31. Hypoxanthine Transport (HYXNt)
   Hypoxanthine [extracellular space] <-> Hypoxanthine [cytosol]
   Genes: Guyana_massiliensis_LF_3.RAST.CDS.1796 or Guyana_massiliensis_LF_3.RAST.CDS.1793

32. L-Lactate Reversible Transport via Proton Symport (L_LACt2r)
   H+ [extracellular space] + L-lactate [extracellular space] <-> H+ [cytosol] + L-lactate [cytosol]
   Genes: Guyana_massiliensis_LF_3.RAST.CDS.1789

33. L-methionyl-L-alanine transport via ABC system (METALAabc)
   ATP [cytosol] + H2O [cytosol] + L-methionyl-L-alanine [extracellular space] -> ADP [cytosol] + H+ [cytosol] + L-methionyl-L-alanine [cytosol] + phosphate [cytosol]
   Genes: Guyana_massiliensis_LF_3.RAST.CDS.1173 or Guyana_massiliensis_LF_3.RAST.CDS.63 or Guyana_massiliensis_LF_3.RAST.CDS.61 or Guyana_massiliensis_LF_3.RAST.CDS.1172 or Guyana_massiliensis_LF_3.RAST.CDS.62 or Guyana_massiliensis_LF_3.RAST.CDS.57 or Guyana_massiliensis_LF_3.RAST.CDS.58 or Guyana_massiliensis_LF_3.RAST.CDS.1371 or Guyana_massiliensis_LF_3.RAST.CDS.1169 or Guyana_massiliensis_LF_3.RAST.CDS.59 or Guyana_massiliensis_LF_3.RAST.CDS.56

34. Menaquinone secretion (menaquinone 7) (MK7te)
   Menaquinone 7 [extracellular space] -> Menaquinone 7 [cytosol]

35. Sodium Proton Antiporter (H:Na Is 1:1) (NAt3_1)
   Sodium [cytosol] + H+ [extracellular space] <-> H+ [cytosol] + Sodium [extracellular space]
   Genes: Guyana_massiliensis_LF_3.RAST.CDS.29 or (Guyana_massiliensis_LF_3.RAST.CDS.29 and unknown gene)

36. Transport of Ammonium ion (NH4tb), EC 3.2.1.18
   Ammonium [extracellular space] <-> Ammonium [cytosol]

37. NMN permease (NMNP)
   NMN [extracellular space] -> NMN [cytosol]
   Genes: Guyana_massiliensis_LF_3.RAST.CDS.1560

38. O2 transport in via diffusion (O2t5i)
   O2 [extracellular space] -> O2 [cytosol]

39. Lead (Pb+2) ABC transporter (PBt)
   Lead [cytosol] + ATP [cytosol] + H2O [cytosol] -> ADP [cytosol] + H+ [cytosol] + Lead [extracellular space] + phosphate [cytosol]
   Genes: Guyana_massiliensis_LF_3.RAST.CDS.258 or Guyana_massiliensis_LF_3.RAST.CDS.549 or Guyana_massiliensis_LF_3.RAST.CDS.1440 or Guyana_massiliensis_LF_3.RAST.CDS.718

40. PIt7ir
   3 Sodium [extracellular space] + phosphate [extracellular space] -> 3 Sodium [cytosol] + phosphate [cytosol]
   Genes: Guyana_massiliensis_LF_3.RAST.CDS.307 or Guyana_massiliensis_LF_3.RAST.CDS.306 or Guyana_massiliensis_LF_3.RAST.CDS.868

41. Pantothenate sodium symporter (PNTOt4)
   Sodium [extracellular space] + (R)-Pantothenate [extracellular space] -> Sodium [cytosol] + (R)-Pantothenate [cytosol]

42. D-ribose transport out via ABC system (RIBABCte)
   ATP [cytosol] + H2O [cytosol] + D-ribose [cytosol] -> ADP [cytosol] + H+ [cytosol] + phosphate [cytosol] + D-ribose [extracellular space]
   Genes: unknown gene and Guyana_massiliensis_LF_3.RAST.CDS.1453 and unknown genes

43. riboflavin transport in via proton symport reversible (RIBFLVt2r)
   H+ [extracellular space] + Riboflavin [extracellular space] <-> H+ [cytosol] + Riboflavin [cytosol]
   Genes: Guyana_massiliensis_LF_3.RAST.CDS.2070 or Guyana_massiliensis_LF_3.RAST.CDS.2068

44. Siroheme transport via ABC system (SHEMEabc)
   ATP [cytosol] + H2O [cytosol] + Siroheme [extracellular space] -> Siroheme [cytosol] + ADP [cytosol] + H+ [cytosol] + phosphate [cytosol]

45. stachyose transport via ABC system (import) (STYSabc)
   ATP [cytosol] + H2O [cytosol] + Stachyose [extracellular space] -> ADP [cytosol] + H+ [cytosol] + phosphate [cytosol] + Stachyose [cytosol]

46. succinate transport via proton symport (SUCCt2r)
   H+ [extracellular space] + Succinate [extracellular space] <-> H+ [cytosol] + Succinate [cytosol]

47. potassium transport via uniport reversible (facilitated diffusion) (Kt1r)
   potassium [extracellular space] <-> potassium [cytosol]

48. potassium proton antiporter irreversible (Kt3)
   H+ [extracellular space] + potassium [cytosol] -> H+ [cytosol] + potassium [extracellular space]
   Genes: Guyana_massiliensis_LF_3.RAST.CDS.2104 or Guyana_massiliensis_LF_3.RAST.CDS.2254 or Guyana_massiliensis_LF_3.RAST.CDS.2255 or Guyana_massiliensis_LF_3.RAST.CDS.885 or Guyana_massiliensis_LF_3.RAST.CDS.884 or Guyana_massiliensis_LF_3.RAST.CDS.2103 or Guyana_massiliensis_LF_3.RAST.CDS.2253

Genes: Guyana_massiliensis_LF_3.RAST.CDS.63, Guyana_massiliensis_LF_3.RAST.CDS.1173, Guyana_massiliensis_LF_3.RAST.CDS.61, Guyana_massiliensis_LF_3.RAST.CDS.1172, Guyana_massiliensis_LF_3.RAST.CDS.62, Guyana_massiliensis_LF_3.RAST.CDS.57, Guyana_massiliensis_LF_3.RAST.CDS.58, Guyana_massiliensis_LF_3.RAST.CDS.56, Guyana_massiliensis_LF_3.RAST.CDS.59, Guyana_massiliensis_LF_3.RAST.CDS.1169, Guyana_massiliensis_LF_3.RAST.CDS.1371, Guyana_massiliensis_LF_3.RAST.CDS.697, Guyana_massiliensis_LF_3.RAST.CDS.1453, Guyana_massiliensis_LF_3.RAST.CDS.1992, Guyana_massiliensis_LF_3.RAST.CDS.978, Guyana_massiliensis_LF_3.RAST.CDS.1205, Guyana_massiliensis_LF_3.RAST.CDS.1593, Guyana_massiliensis_LF_3.RAST.CDS.2550, Guyana_massiliensis_LF_3.RAST.CDS.1802, Guyana_massiliensis_LF_3.RAST.CDS.1863, Guyana_massiliensis_LF_3.RAST.CDS.718, Guyana_massiliensis_LF_3.RAST.CDS.1440, Guyana_massiliensis_LF_3.RAST.CDS.549, Guyana_massiliensis_LF_3.RAST.CDS.258, Guyana_massiliensis_LF_3.RAST.CDS.1796, Guyana_massiliensis_LF_3.RAST.CDS.1793, Guyana_massiliensis_LF_3.RAST.CDS.2104, Guyana_massiliensis_LF_3.RAST.CDS.2254, Guyana_massiliensis_LF_3.RAST.CDS.2255, Guyana_massiliensis_LF_3.RAST.CDS.885, Guyana_massiliensis_LF_3.RAST.CDS.884, Guyana_massiliensis_LF_3.RAST.CDS.2103, Guyana_massiliensis_LF_3.RAST.CDS.2253, Guyana_massiliensis_LF_3.RAST.CDS.1789, Guyana_massiliensis_LF_3.RAST.CDS.29, Guyana_massiliensis_LF_3.RAST.CDS.1560, Guyana_massiliensis_LF_3.RAST.CDS.307, Guyana_massiliensis_LF_3.RAST.CDS.306, Guyana_massiliensis_LF_3.RAST.CDS.868, Guyana_massiliensis_LF_3.RAST.CDS.2070, Guyana_massiliensis_LF_3.RAST.CDS.2068